Alanine, aspartate and glutamate metabolism in [Clostridium] sp. CAG:1013 (metagenomic species pangenome msp_0577)
Subsystem of Gut microbiome atlas model msp_0577, a genome-scale metabolic model of [Clostridium] sp. CAG:1013 (metagenomic species pangenome msp_0577). It holds 18 reactions.
The model file names no subsystems; reactions are grouped by the subsystem or pathway that their identifiers have in BiGG, VMH, KEGG or MetaCyc, so a group may be only a fragment of its pathway.

reaction | equation | compartment | EC | gene rule | PMID
rxn00200: 2-Oxoglutaramate amidohydrolase | H2O + 2-Oxoglutaramate → NH3 + 2-Oxoglutarate | cytosol | 3.5.1.3 | - | -
rxn00085: L-Glutamate:NADP+ oxidoreductase (transaminating) | NADPH + 2-Oxoglutarate + L-Glutamine + H+ → NADP + 2 L-Glutamate | cytosol | 1.4.1.13 | - | -
rxn00187: L-Glutamate:ammonia ligase (ADP-forming) | ATP + NH3 + L-Glutamate → ADP + Phosphate + L-Glutamine + H+ | cytosol | 6.3.1.2 | - | -
rxn00189: L-Glutamine amidohydrolase | H2O + L-Glutamine → NH3 + L-Glutamate | cytosol | 3.5.1.2, 3.5.1.38, 6.3.5.5 | - | -
rxn00194: L-Glutamate 1-carboxy-lyase | L-Glutamate + H+ → CO2 + GABA | cytosol | 4.1.1.15, 4.1.1.19 | - | -
rxn01204: 4-Aminobutanoate:2-oxoglutarate aminotransferase | 2-Oxoglutarate + GABA ⇌ L-Glutamate + 4-Oxobutanoate | cytosol | 2.6.1.19 | - | -
rxn00260: L-Aspartate:2-oxoglutarate aminotransferase | 2-Oxoglutarate + L-Aspartate ⇌ L-Glutamate + Oxaloacetate | cytosol | 2.6.1.1 | - | -
rxn00508: Succinate-semialdehyde:NAD+ oxidoreductase | H2O + NAD + 4-Oxobutanoate → NADH + Succinate + 2 H+ | cytosol | 1.2.1.16, 1.2.1.24 | - | -
rxn00509: Succinate-semialdehyde:NADP+ oxidoreductase | H2O + NADP + 4-Oxobutanoate → NADPH + Succinate + 2 H+ | cytosol | 1.2.1.16 | - | -
rxn00416: L-aspartate:L-glutamine amido-ligase (AMP-forming) | H2O + ATP + L-Aspartate + L-Glutamine → PPi + AMP + L-Glutamate + L-Asparagine | cytosol | 6.3.5.4 | - | -
rxn00342: L-Asparagine amidohydrolase | H2O + L-Asparagine → NH3 + L-Aspartate | cytosol | 3.5.1.1, 3.5.1.38 | - | -
rxn00340: L-Aspartate:ammonia ligase (AMP-forming) | ATP + NH3 + L-Aspartate → PPi + AMP + L-Asparagine | cytosol | 6.3.1.1 | - | -
rxn00348: L-Aspartate racemase | L-Aspartate ⇌ D-Aspartate | cytosol | 5.1.1.13 | - | -
rxn01434: L-Citrulline:L-aspartate ligase (AMP-forming) | ATP + L-Aspartate + Citrulline ⇌ PPi + AMP + L-Argininosuccinate | cytosol | 6.3.4.5 | - | -
rxn00802: N-(L-Argininosuccinate) arginie-lyase | L-Argininosuccinate → L-Arginine + Fumarate | cytosol | 4.3.2.1 | - | -
rxn00555: L-Glutamine:D-fructose-6-phosphate aminotransferase (hexose | L-Glutamine + D-fructose-6-phosphate → L-Glutamate + D-Glucosamine phosphate | cytosol | 2.6.1.16 | - | -
rxn00184: L-Glutamate:NADP+ oxidoreductase (deaminating) | NADPH + NH3 + 2-Oxoglutarate + H+ → H2O + NADP + L-Glutamate | cytosol | 1.4.1.3, 1.4.1.4 | - | -
rxn00254: 2-Oxosuccinamate amidohydrolase | H2O + 2-Oxosuccinamate → NH3 + Oxaloacetate | cytosol | 3.5.1.3 | - | -